Lysine biosynthesis in an organism or community that the file does not name
Subsystem of JX_bin_13_pep (JianfengLiu1/Biohydrogen_GEMs_iMeta), a genome-scale metabolic model of an organism or community that the file does not name. It holds 4 reactions and 2 genes.
The model file names no subsystems; reactions are grouped by the subsystem or pathway that their identifiers have in BiGG, VMH, KEGG or MetaCyc, so a group may be only a fragment of its pathway.

1. Dihydrodipicolinate reductase (NADH) reversible (DHDPRx_r), EC 1.3.1.26
   2,3-Dihydrodipicolinate + H+ + NADH -> NAD+ + 2,3,4,5-Tetrahydrodipicolinate  (cytosol)
   Genes: JX_bin_13_GM001275

2. L-2,3,4,5-tetrahydrodipicolinate N2-acetyltransferase (THPAT), EC 2.3.1.-, 2.3.1.89
   Acetyl-CoA + H2O + 2,3,4,5-Tetrahydrodipicolinate <-> CoA + N-Acetyl-L-2-amino-6-oxopimelate  (cytosol)

3. E N-acetyl-L,L-diaminopimelate aminotransferase (ADAPAT), EC 2.6.1.-
   L-Glutamate + N-Acetyl-L-2-amino-6-oxopimelate <-> 2-Oxoglutarate + N6-Acetyl-LL-2,6-diaminoheptanedioate  (cytosol)
   Genes: JX_bin_13_GM000411

4. N-acetyl-L,L-diaminopimelate deacetylase (DAPDA), EC 3.5.1.47
   H2O + N6-Acetyl-LL-2,6-diaminoheptanedioate <-> LL-2,6-Diaminoheptanedioate + Acetate  (cytosol)